One subsystem of Escherichia_coli_O157:H7_str._Sakai_Metacyc (JunGeng/Microbiota-D3), a genome-scale metabolic model of Escherichia coli O157:H7 str. Sakai: 9 reactions and 13 genes.

reaction | equation | compartment | EC | gene rule | PMID
fructose-1,6-bisphosphatase;fructose 1,6-bisphosphatase;fructose-1,6-biphosphate phosphatase | beta-D-fructose 1,6-bisphosphate + H2O → beta-D-fructofuranose 6-phosphate + phosphate | system | 3.1.3.11 | phoA or ybhA or yggF or glpX or fbp | -
transketolase;D-fructose 6-phosphate:D-glyceraldehyde-3-phosphate glycolaldehydetransferase | D-erythrose 4-phosphate + D-xylulose 5-phosphate ⇌ beta-D-fructofuranose 6-phosphate + D-glyceraldehyde 3-phosphate | system | 2.2.1.1 | tktB or tktB_2 | -
fructose-bisphosphate aldolase;fructose-1,6-bisphosphate aldolase;D-fructose-1,6-bisphosphate D-glyceraldehyde-3-phosphate-lyase (glycerone-phosphate-forming);fructose bisphosphate aldolase;D-fructose 1,6-bisphosphate aldolase | beta-D-fructose 1,6-bisphosphate ⇌ glycerone phosphate + D-glyceraldehyde 3-phosphate | system | 4.1.2.13 | fbaB or fbaA | -
triose phosphate isomerase;D-glyceraldehyde-3-phosphate aldose-ketose-isomerase;triosephosphate isomerase;triose-phosphate isomerase | D-glyceraldehyde 3-phosphate ⇌ glycerone phosphate | system | 5.3.1.1 | tpiA | -
sedoheptulose-1,7-bisphosphate aldolase;sedoheptulose bisphosphate aldolase | glycerone phosphate + D-erythrose 4-phosphate ⇌ D-sedoheptulose 1,7-bisphosphate | system | - | fbaA | -
transketolase;sedoheptulose-7-phosphate:D-glyceraldehyde-3-phosphate glycoaldehyde transferase | Sedoheptulose7-phosphate + D-glyceraldehyde 3-phosphate ⇌ ribose-5-phosphate + D-xylulose 5-phosphate | system | 2.2.1.1 | tktB or tktB_2 | -
ribose-5-phosphate isomerase;ribose-5-phosphate isomerase A;ribose 5-phosphate isomerase | ribose-5-phosphate ⇌ D-ribulose 5-phosphate | system | 5.3.1.6 | rpiA | -
ribulose-phosphate 3-epimerase;ribulose phosphate 3-epimerase;pentose-5-phosphate 3-epimerase | D-ribulose 5-phosphate ⇌ D-xylulose 5-phosphate | system | 5.1.3.1 | rpe | -
phosphoglycerate kinase;3-phosphoglycerate kinase | ATP + 3-phospho-D-glycerate ⇌ ADP + 3-phospho-D-glyceroyl-phosphate | system | 2.7.2.3 | pgk | -

Genes: phoA, ybhA, yggF, glpX, fbp, fbaB, fbaA, tktB, tktB_2, rpe, rpiA, tpiA, pgk

Subsystem: Calvin-Benson-Bassham cycle